Thiamine metabolism in an organism or community that the file does not name
Subsystem of SRR9220233.asm1 (Gibbons-Lab/2021_microbiome_course_data), a genome-scale metabolic model of an organism or community that the file does not name. It holds 5 reactions and 4 genes.
The model file names no subsystems; reactions are grouped by the subsystem or pathway that their identifiers have in BiGG, VMH, KEGG or MetaCyc, so a group may be only a fragment of its pathway.

- 5-amino-1-(5-phospho-D-ribosyl)imidazole + 2 H+ -> 4-Amino-5-hydroxymethyl-2-methylpyrimidine + Glycolaldehyde + Phosphate in the cytosol. 4 amino 5 hydroxymethyl 2 methylpyrimidine synthetase, encoded by k141_12_338.
- H2O + Thiamin monophosphate -> Phosphate + Thiamin in the cytosol. Thiamin phosphatase (EC 3.1.3.2), no gene assigned.
- ATP + Thiamin -> AMP + H+ + Thiamine diphosphate in the cytosol. Thiamine diphosphokinase (EC 2.7.6.2), encoded by k141_17_106.
- H2O + Thiamin -> 4-Amino-5-hydroxymethyl-2-methylpyrimidine + 4-Methyl-5-(2-hydroxyethyl)-thiazole + H+ in the cytosol. Thiaminase (EC 3.5.99.2), encoded by k141_12_546.
- L-Cysteine + 1-deoxy-D-xylulose + Oxidized ferredoxin + L-Tyrosine -> 4-Hydroxy-benzyl alcohol + 4-Methyl-5-(2-hydroxyethyl)-thiazole + CO2 + Reduced ferredoxin + H2O + 2 H+ + Ammonium + Pyruvate in the cytosol. Thiazole synthesis from xylulose, encoded by k141_20_425.

Genes: k141_12_338, k141_20_425, k141_17_106, k141_12_546